A KEGG organism pathway
Organism: Campylobacter jejuni subsp. jejuni PT14 (Prokaryotes > Bacteria > Campylobacterota > Campylobacter)
The steps and any description are KEGG's general ones. This genome's genes are matched to them by orthology.

[Reactions]
- L-Arginine <=> D-Arginine (R00567, EC 5.1.1.10). Catalysed by amino-acid racemase: A911_00400.
- L-Alanine <=> D-Alanine (R00401, EC 5.1.1.1). Catalysed by alanine racemase: alr (A911_04375).
- D-Alanine => D-Alanyl-D-alanine. ATP + 2 D-Alanine <=> ADP + Orthophosphate + D-Alanyl-D-alanine (R01150, EC 6.3.2.4). Catalysed by D-alanine-D-alanine ligase: ddl (A911_03870).
- L-Aspartate <=> D-Aspartate (R00491, EC 5.1.1.13). Catalysed by aspartate racemase: A911_00400.
- L-Glutamine <=> D-Glutamine (R00579, EC 5.1.1.10). Catalysed by amino-acid racemase: A911_00400.
- D-Glutamine => D-Glutamate. D-Glutamine + H2O <=> D-Glutamate + Ammonia (R01579, EC 3.5.1.2). Catalysed by phosphoribosylformylglycinamidine synthase subunit PurQ / glutaminase: A911_02510.
- D-Glutamate => UDP-N-acetylmuramoyl-L-alanyl-D-glutamate. ATP + UDP-N-acetylmuramoyl-L-alanine + D-Glutamate <=> ADP + Orthophosphate + UDP-N-acetylmuramoyl-L-alanyl-D-glutamate (R02783, EC 6.3.2.9). Catalysed by UDP-N-acetylmuramoylalanine--D-glutamate ligase: murD (A911_02105).
- L-Glutamate <=> D-Glutamate (R00260, EC 5.1.1.3). Catalysed by glutamate racemase: A911_07960.
- L-Serine <=> D-Serine (R00589, EC 5.1.1.10). Catalysed by amino-acid racemase: A911_00400.
- L-Ornithine <=> D-Ornithine (R00672, EC 5.1.1.10). Catalysed by amino-acid racemase: A911_00400.
- L-Cysteine <=> D-Cysteine (R00903, EC 5.1.1.10). Catalysed by amino-acid racemase: A911_00400.
- LL-2,6-Diaminoheptanedioate <=> meso-2,6-Diaminoheptanedioate (R02735, EC 5.1.1.7). Catalysed by diaminopimelate epimerase: dapF (A911_07370).
- meso-2,6-Diaminoheptanedioate => L-Lysine. meso-2,6-Diaminoheptanedioate <=> L-Lysine + CO2 (R00451, EC 4.1.1.20). Catalysed by diaminopimelate decarboxylase: A911_01515.
- L-Lysine <=> D-Lysine (R00460, EC 5.1.1.10). Catalysed by amino-acid racemase: A911_00400.

Name of this pathway: D-Amino acid metabolism - Campylobacter jejuni subsp. jejuni PT14
KEGG pathway cjp00470
Class: Metabolism > Metabolism of other amino acids
